One subsystem of 2015_03_05_model (marichards/methanococcus), a genome-scale metabolic model of an organism or community that the file does not name: 12 reactions and 8 genes.
The model file names no subsystems; reactions are grouped by the subsystem or pathway that their identifiers have in BiGG, VMH, KEGG or MetaCyc, so a group may be only a fragment of its pathway.

reaction | equation | compartment | EC | gene rule | PMID
N2-Acetyl-L-ornithine:2-oxoglutarate aminotransferase | 2-Oxoglutarate + N-Acetylornithine <=> L-Glutamate + 2-Acetamido-5-oxopentanoate | cytosol | 2.6.1.11 | mmp1101 | -
Acetyl-CoA:L-glutamate N-acetyltransferase | Acetyl-CoA + L-Glutamate => H + CoA + N-Acetyl-L-glutamate | cytosol | 2.3.1.1 | mmp0897 | -
N2-Acetyl-L-ornithine:L-glutamate N-acetyltransferase | L-Glutamate + N-Acetylornithine <=> N-Acetyl-L-glutamate + Ornithine | cytosol | 2.3.1.35 | mmp0897 | -
ATP:N-acetyl-L-glutamate 5-phosphotransferase | H + ATP + N-Acetyl-L-glutamate <=> ADP + n-acetylglutamyl-phosphate | cytosol | 2.7.2.8 | mmp0063 | -
N-Acetyl-L-glutamate-5-semialdehyde:NADP+ 5-oxidoreductase | NADPH + n-acetylglutamyl-phosphate => NADP + Phosphate + 2-Acetamido-5-oxopentanoate | cytosol | 1.2.1.38 | mmp0116 | -
Carbamoyl-phosphate:L-ornithine carbamoyltransferase | Carbamoylphosphate + Ornithine => 2 H + Phosphate + Citrulline | cytosol | 2.1.3.3 | mmp0553 | -
N2-Acetyl-L-ornithine amidohydrolase | H2O + N-Acetylornithine <=> Acetate + Ornithine | cytosol | 3.5.1.14, 3.5.1.16 | mmp1398 | -
L-Ornithine carboxy-lyase | H + Ornithine => CO2 + Putrescine | cytosol | 4.1.1.17 | - | -
L-Ornithine ammonia-lyase(cyclizing) | Ornithine => H + NH3 + L-Proline | cytosol | 4.3.1.12 | - | -
L-glutamate 5-semialdehyde dehydratase (spontaneous) | L-Glutamate5-semialdehyde => H + H2O + 1-Pyrroline-5-carboxylate | cytosol | - | - | -
Arginine carboxy-lyase | H + L-Arginine => CO2 + Agmatine | cytosol | 4.1.1.19 | mmp1582 | -
Agmatine amidinohydrolase | H2O + Agmatine => Putrescine + Urea | cytosol | 3.5.3.11 | mmp1585 | -

Subsystem: Arginine and proline metabolism